Pathway: Ubiquinone and other terpenoid-quinone biosynthesis - Bradyrhizobium sp. BF49
KEGG pathway brad00130
Organism: Bradyrhizobium sp. BF49 (Prokaryotes > Bacteria > Alphaproteobacteria > Bradyrhizobium)
Projected from a reference pathway through KEGG orthologs, so not all of it need apply to this organism.
Class: Metabolism > Metabolism of cofactors and vitamins

Ubiquinone (UQ), also called coenzyme Q, and plastoquinone (PQ) are electron carriers in oxidative phosphorylation and photosynthesis, respectively. The quinoid nucleus of ubiquinone is derived from the shikimate pathway; 4-hydroxybenzoate is directly formed from chorismate in bacteria, while it can be formed from either chorismate or tyrosine in yeast. The following biosynthesis of terpenoid moiety involves reactions of prenylation, decarboxylation, and three hydroxylations alternating with three methylations. The order of these reactions are somewhat different between bacteria and yeast. Phylloquinone (vitamin K1), menaquinone (vitamin K2), and tocopherol (vitamin E) are fat-soluble vitamins. Phylloquinone is a compound present in all photosynthetic plants serving as a cofactor for photosystem I-mediated electron transport. Menaquinone is an obligatory component of the electron-transfer pathway in bacteria.

Ubiquinone biosynthesis, prokaryotes, chorismate (+ polyprenyl-PP) => ubiquinol (module M00117, partly present):
1. Chorismate <=> 4-Hydroxybenzoate. Reaction R01302. No gene is listed for this step.
2. 4-Hydroxybenzoate + all-trans-Polyprenyl diphosphate => 4-Hydroxy-3-polyprenylbenzoate. all-trans-Polyprenyl diphosphate + 4-Hydroxybenzoate <=> 4-Hydroxy-3-polyprenylbenzoate + Diphosphate (R05000, EC 2.5.1.39). Catalysed by 4-hydroxybenzoate polyprenyltransferase: BF49_3052.
3. 4-Hydroxy-3-polyprenylbenzoate => 2-Polyprenylphenol. Reaction R04985. No gene is listed for this step.
4. 2-Polyprenylphenol => 2-Polyprenyl-6-hydroxyphenol. Reaction R08768. No gene is listed for this step.
5. 2-Polyprenyl-6-hydroxyphenol => 2-Polyprenyl-6-methoxyphenol. 2-Polyprenyl-6-hydroxyphenol + S-Adenosyl-L-methionine <=> 2-Polyprenyl-6-methoxyphenol + S-Adenosyl-L-homocysteine (R08769, EC 2.1.1.222). Catalysed by 2-polyprenyl-6-hydroxyphenyl methylase / 3-demethylubiquinone-9 3-methyltransferase: BF49_0565, BF49_6552.
6. 2-Polyprenyl-6-methoxyphenol => 2-Methoxy-6-all-trans-polyprenyl-1,4-benzoquinol. 2-Polyprenyl-6-methoxyphenol + Oxygen <=> 2-Methoxy-6-all-trans-polyprenyl-1,4-benzoquinol + H2O (R12658, EC 1.14.13.-). Catalysed by 2-octaprenyl-6-methoxyphenol hydroxylase: BF49_0243, BF49_6911.
7. 2-Methoxy-6-all-trans-polyprenyl-1,4-benzoquinol => 5-Methoxy-2-methyl-3-(all-trans-polyprenyl)benzene-1,4-diol. S-Adenosyl-L-methionine + 2-Methoxy-6-all-trans-polyprenyl-1,4-benzoquinol <=> S-Adenosyl-L-homocysteine + 5-Methoxy-2-methyl-3-(all-trans-polyprenyl)benzene-1,4-diol (R09737, EC 2.1.1.201). Catalysed by demethylmenaquinone methyltransferase / 2-methoxy-6-polyprenyl-1,4-benzoquinol methylase: BF49_0078.
8. 5-Methoxy-2-methyl-3-(all-trans-polyprenyl)benzene-1,4-diol => 3-Demethylubiquinol. Reaction R12067. No gene is listed for this step.
9. 3-Demethylubiquinol => Ubiquinol. S-Adenosyl-L-methionine + 3-Demethylubiquinol <=> S-Adenosyl-L-homocysteine + Ubiquinol (R12657, EC 2.1.1.64). Catalysed by 2-polyprenyl-6-hydroxyphenyl methylase / 3-demethylubiquinone-9 3-methyltransferase: BF49_0565, BF49_6552.

Further reactions:
- Demethylmenaquinol => Menaquinol. Demethylmenaquinol + S-Adenosyl-L-methionine <=> Menaquinol + S-Adenosyl-L-homocysteine (R09736, EC 2.1.1.163). Catalysed by demethylmenaquinone methyltransferase / 2-methoxy-6-polyprenyl-1,4-benzoquinol methylase: BF49_0078.
- Phylloquinone => Phylloquinol. Phylloquinone + NADH + H+ <=> Phylloquinol + NAD+ (R03816, EC 1.6.5.2). Catalysed by NAD(P)H dehydrogenase (quinone): BF49_3096, BF49_6468.
- Menaquinone => Menaquinol. Menaquinone + H+ + NADH <=> Menaquinol + NAD+ (R02964, EC 1.6.5.2). Catalysed by NAD(P)H dehydrogenase (quinone): BF49_3096, BF49_6468.
- 3-(4-Hydroxyphenyl)pyruvate => Homogentisate. 3-(4-Hydroxyphenyl)pyruvate + Oxygen <=> Homogentisate + CO2 (R02521, EC 1.13.11.27). Catalysed by 4-hydroxyphenylpyruvate dioxygenase: BF49_0507.
- 4-Hydroxybenzoyl-CoA => 4-Hydroxybenzoate. 4-Hydroxybenzoyl-CoA + H2O <=> 4-Hydroxybenzoate + CoA (R01301, EC 3.1.2.23). Catalysed by 4-hydroxybenzoyl-CoA thioesterase: BF49_4142.
- 2-Polyprenyl-6-methoxyphenol + Oxygen <=> 2-Polyprenyl-6-methoxy-1,4-benzoquinone + H2O (R08773, EC 1.14.13.-). Catalysed by 2-octaprenyl-6-methoxyphenol hydroxylase: BF49_0243, BF49_6911.
- 2-Polyprenyl-6-methoxy-1,4-benzoquinone + S-Adenosyl-L-methionine <=> 2-Polyprenyl-3-methyl-6-methoxy-1,4-benzoquinone + S-Adenosyl-L-homocysteine (R08774). Catalysed by demethylmenaquinone methyltransferase / 2-methoxy-6-polyprenyl-1,4-benzoquinol methylase: BF49_0078.
